A KEGG organism pathway
Organism: Bdellovibrio sp. KM01 (Prokaryotes > Bacteria > Bdellovibrionota > Bdellovibrio)
Derived from the reference map by orthology, which does not show that the pathway is active here.

Reaction sequence 1
(1) L-Serine => O-Acetyl-L-serine. L-Serine + Acetyl-CoA <=> O-Acetyl-L-serine + CoA (R00586, EC 2.3.1.30). Catalysed by serine O-acetyltransferase: cysE (HW988_03540).
(2) O-Acetyl-L-serine + Hydrogen sulfide => L-Cysteine. O-Acetyl-L-serine + Hydrogen sulfide <=> L-Cysteine + Acetate (R00897, EC 2.5.1.47). Catalysed by cysteine synthase: cysK (HW988_08735).

Further reactions
  Thiosulfate => Tetrathionate. 2 Thiosulfate + Decylubiquinone <=> Tetrathionate + Decylubiquinol (R07177, EC 1.8.5.2). Catalysed by thiosulfate dehydrogenase (quinone) large subunit: HW988_02695.
  Thiosulfate => Sulfite. Thiosulfate + Cyanide ion <=> Sulfite + Thiocyanate (R01931, EC 2.8.1.1). Catalysed by thiosulfate/3-mercaptopyruvate sulfurtransferase: HW988_11605.

Name of this pathway: Sulfur metabolism - Bdellovibrio sp. KM01
KEGG pathway bdk00920
Class: Metabolism > Energy metabolism

Sulfur is an essential element for life and the metabolism of organic sulfur compounds plays an important role in the global sulfur cycle. Sulfur occurs in various oxidation states ranging from +6 in sulfate to -2 in sulfide (H2S). Sulfate reduction can occur in both an energy consuming assimilatory pathway and an energy producing dissimilatory pathway. The assimilatory pathway, which is found in a wide range of organisms, produces reduced sulfur compounds for the biosynthesis of S-containing amino acids and does not lead to direct excretion of sulfide. In the dissimilatory pathway, which is restricted to obligatory anaerobic bacterial and archaeal lineages, sulfate (or sulfur) is the terminal electron acceptor of the respiratory chain producing large quantities of inorganic sulfide. Both pathways start from the activation of sulfate by reaction with ATP to form adenylyl sulfate (APS). In the assimilatory pathway APS is converted to 3'-phosphoadenylyl sulfate (PAPS) and then reduced to sulfite, and sulfite is further reduced to sulfide by the assimilatory sulfite reductase. In the dissimilatory pathway APS is directly reduced to sulfite, and sulfite is further reduced to sulfide by the dissimilatory sulfite reductase. The capacity for oxidation of sulfur is quite widespread among bacteria and archaea, comprising phototrophs and chemolithoautotrophs. The SOX (sulfur-oxidation) system is a well-known sulfur oxidation pathway and is found in both photosynthetic and non-photosynthetic sulfur-oxidizing bacteria. Green sulfur bacteria and purple sulfur bacteria carry out anoxygenic photosynthesis with reduced sulfur compounds such as sulfide and elemental sulfur, as well as thiosulfate (in some species with the SOX system), as the electron donor for photoautotrophic growth. In some chemolithoautotrophic sulfur oxidizers (such as Thiobacillus denitrificans), it has been suggested that dissimilatory sulfur reduction enzymes operate in the reverse direction, forming a sulfur oxidation pathway from sulfite to APS and then to sulfate.

Modules complete in this genome
  Cysteine biosynthesis, serine => cysteine (M00021)
